Cardiolipin Biosynthesis CL(a-13:0/i-20:0/24:0/a-25:0) (SMP0475811)

Organism: Homo sapiens
Category: Metabolite Pathway / Metabolic

Description
Cardiolipin (CL) is an important component of the inner mitochondrial membrane where it constitutes about 20% of the total lipid composition. It is essential for the optimal function of numerous enzymes that are involved in mitochondrial energy metabolism (Wikipedia). Cardiolipin biosynthesis occurs mainly in the mitochondria, but there also exists an alternative synthesis route for CDP-diacylglycerol that takes place in the endoplasmic reticulum. This second route may supplement this pathway. All membrane-localized enzymes are coloured dark green in the image. First, dihydroxyacetone phosphate (or glycerone phosphate) from glycolysis is used by the cytosolic enzyme glycerol-3-phosphate dehydrogenase [NAD(+)] to synthesize sn-glycerol 3-phosphate. Second, the mitochondrial outer membrane enzyme glycerol-3-phosphate acyltransferase esterifies an acyl-group to the sn-1 position of sn-glycerol 3-phosphate to form 1-acyl-sn-glycerol 3-phosphate (lysophosphatidic acid or LPA). Third, the enzyme 1-acyl-sn-glycerol-3-phosphate acyltransferase converts LPA into phosphatidic acid (PA or 1,2-diacyl-sn-glycerol 3-phosphate) by esterifying an acyl-group to the sn-2 position of the glycerol backbone. PA is then transferred to the inner mitochondrial membrane to continue cardiolipin synthesis. Fourth, magnesium-dependent phosphatidate cytidylyltransferase catalyzes the conversion of PA into CDP-diacylglycerol. Fifth, CDP-diacylglycerol--glycerol-3-phosphate 3-phosphatidyltransferase synthesizes phosphatidylglycerophosphate (PGP). Sixth, phosphatidylglycerophosphatase and protein-tyrosine phosphatase dephosphorylates PGP to form phosphatidylglycerol (PG). Last, cardiolipin synthase catalyzes the synthesis of cardiolipin by transferring a phosphatidyl group from a second CDP-diacylglycerol to PG. It requires a divalent metal cation cofactor.

Reactions among these elements
1. Dihydroxyacetone phosphate + NADH => Glycerol 3-phosphate + NAD; catalysed by Glycerol-3-phosphate dehydrogenase [NAD(+)], cytoplasmic (GPD1)
2. Anteisotridecanoyl-CoA + Glycerol 3-phosphate => Coenzyme A + LysoPA(a-13:0/0:0); catalysed by Glycerol-3-phosphate acyltransferase (GPAM)
3. LysoPA(a-13:0/0:0) + Isoeicosanoyl-CoA => PA(a-13:0/i-20:0) + Coenzyme A; catalysed by 1-Acyl-sn-glycerol-3-phosphate acyltransferase epsilon (AGPAT5)
4. Cytidine triphosphate + PA(a-13:0/i-20:0) => Pyrophosphate + CDP-DG(a-13:0/i-20:0); catalysed by Phosphatidate cytidylyltransferase 2 (CDS2)
5. CDP-DG(a-13:0/i-20:0) + Glycerol 3-phosphate => PGP(a-13:0/i-20:0) + Cytidine monophosphate; catalysed by CDP-diacylglycerol--glycerol-3-phosphate 3-phosphatidyltransferase, mitochondrial (PGS1)

Proteins
Glycerol-3-phosphate dehydrogenase [NAD(+)], cytoplasmic (GPD1, P21695); 1-Acyl-sn-glycerol-3-phosphate acyltransferase epsilon (AGPAT5, Q9NUQ2); Phosphatidate cytidylyltransferase 2 (CDS2, O95674); CDP-diacylglycerol--glycerol-3-phosphate 3-phosphatidyltransferase, mitochondrial (PGS1, Q32NB8); Phosphatidylglycerophosphatase and protein-tyrosine phosphatase 1 (PTPMT1, Q8WUK0); Cardiolipin synthase (CRLS1, Q9UJA2); Glycerol-3-phosphate acyltransferase

Genes in the diagram
GPAM

Metabolites
Anteisotridecanoyl-CoA; CDP-DG(a-13:0/i-20:0); Coenzyme A; Cytidine monophosphate; Cytidine triphosphate; Dihydroxyacetone phosphate; Glycerol 3-phosphate; Hydrogen Ion; Isoeicosanoyl-CoA; LysoPA(a-13:0/0:0); NAD; NADH; PA(a-13:0/i-20:0); PG(16:0/16:0); PGP(a-13:0/i-20:0); Phosphate; Pyrophosphate; Water

References
PMID 16678169, PMID 21173190, PMID 22409430, PMID 24549054, PMID 7772607, PMID 14702039, PMID 17974005